Pathway: Butanoate metabolism - Nostoc sp. PCC 7120
KEGG pathway ana00650
Organism: Nostoc sp. PCC 7120 (Prokaryotes > Bacteria > Cyanobacteriota > Nostoc)
The steps and any description are KEGG's general ones. This genome's genes are matched to them by orthology.
Class: Metabolism > Carbohydrate metabolism

## GABA (gamma-Aminobutyrate) shunt (module M00027, partly present)
Step 1: L-Glutamate => 4-Aminobutanoate. Reaction R00261. No gene is listed for this step.
Step 2: 4-Aminobutanoate <=> Succinate semialdehyde. 4-Aminobutanoate + 2-Oxoglutarate <=> Succinate semialdehyde + L-Glutamate (R01648, EC 2.6.1.19). Catalysed by 4-aminobutyrate aminotransferase: alr2398.
Step 3: Succinate semialdehyde => Succinate. Succinate semialdehyde + NAD+ + H2O <=> Succinate + NADH + H+ (R00713, EC 1.2.1.16). Catalysed by succinate-semialdehyde dehydrogenase / glutarate-semialdehyde dehydrogenase: all3556. Alternatively: Succinate semialdehyde + NADP+ + H2O <=> Succinate + NADPH + H+ (R00714, EC 1.2.1.16, 1.2.1.79). Catalysed by succinate-semialdehyde dehydrogenase / glutarate-semialdehyde dehydrogenase: all3556.

## Further reactions
* Succinate <=> Fumarate. Quinone + Succinate <=> Hydroquinone + Fumarate (R02164, EC 1.3.5.1). Catalysed by succinate dehydrogenase flavoprotein subunit: all2970; succinate dehydrogenase iron-sulfur subunit: all0945; succinate dehydrogenase cytochrome b subunit: all3341.
* Pyruvate => (S)-2-Acetolactate. (S)-2-Acetolactate + CO2 <=> 2 Pyruvate (R00226, EC 2.2.1.6). Catalysed by acetolactate synthase I/II/III large subunit: ilvB (all3555), ilvG (all4613); acetolactate synthase I/III small subunit: ilvN (alr4627).
* Pyruvate => Acetyl-CoA. 2 Reduced ferredoxin + Acetyl-CoA + CO2 + 2 H+ <=> 2 Oxidized ferredoxin + Pyruvate + CoA (R01196, EC 1.2.7.1). Catalysed by pyruvate-ferredoxin/flavodoxin oxidoreductase: nifJ (alr1911), nifJ (alr2803).
